Glycine, serine, alanine, and threonine metabolism in Escherichia coli O104 H4 str 2009EL 2050
Subsystem of AGORA2 Escherichia coli O104 H4 str 2009EL 2050, a genome-scale metabolic model of Escherichia coli O104 H4 str 2009EL 2050, version 2.01. It holds 23 reactions and 44 genes.

1. Aminoacetone:Oxygen Oxidoreductase (Deaminating) (Flavin-Containing), EC 1.4.3.21, 1.4.3.4, 1.4.3.6
   ammonioacetone + H2O + O2 -> Hydrogen peroxide + methylglyoxal + Ammonium  (cytosol)
   Genes: O3M_RS13980

2. O3-Acetyl-L-serine acetate-lyase (adding 3,4-dihydroxypyridin-1-yl)
   3,4-Dihydroxypyridine + O-Acetyl-L-serine <-> 3-(3,4-Dihydroxypyridin-1-yl)-L-alanine + Acetate + 2 H+  (cytosol)
   Genes: WP_001034031.1 or O3M_RS09515

3. aspartate kinase, irreversible
   L-aspartate + ATP -> 4-Phospho-L-aspartate + ADP  (cytosol)
   Genes: 1134782.3.4461.peg or 1134782.3.4945.peg or 1134782.3.5029.peg

4. aspartate-semialdehyde dehydrogenase, EC 1.2.1.11
   L-Aspartate 4-semialdehyde + NADP+ + phosphate <-> 4-Phospho-L-aspartate + H+ + NADPH  (cytosol)
   Genes: 1134782.3.1641_2.peg or 1134782.3.402_2.peg

5. choline dehydrogenase, EC 1.1.1.-, 1.1.1.1
   Choline + NAD+ -> betaine aldehyde + H+ + NADH  (cytosol)
   Genes: O3M_RS20740 or (O3M_RS20645 or O3M_RS29620 or WP_000737352.1 or O3M_RS14960 or O3M_RS25520 or WP_000061766.1 or O3M_RS23145 or WP_001386983.1 or O3M_RS00945 or O3M_RS13535)

6. betaine-aldehyde dehydrogenase, EC 1.2.1.8
   betaine aldehyde + H2O + NAD+ -> glycine betaine + 2 H+ + NADH  (cytosol)
   Genes: O3M_RS20735

7. betaine-aldehyde dehydrogenase, EC 1.2.1.8
   betaine aldehyde + H2O + NADP+ -> glycine betaine + 2 H+ + NADPH  (cytosol)
   Genes: O3M_RS20735

8. homoserine dehydrogenase (NADH), EC 1.1.1.3
   L-homoserine + NAD+ <-> L-Aspartate 4-semialdehyde + H+ + NADH  (cytosol)
   Genes: 1134782.3.4461_1.peg or 1134782.3.5029_1.peg

9. homoserine dehydrogenase (NADPH), EC 1.1.1.3
   L-homoserine + NADP+ <-> L-Aspartate 4-semialdehyde + H+ + NADPH  (cytosol)
   Genes: 1134782.3.4461.peg or 1134782.3.5029.peg

10. homoserine kinase, EC 2.7.1.39
   ATP + L-homoserine -> ADP + H+ + O-phosphonato-L-homoserine(2-)  (cytosol)
   Genes: 1134782.3.4460_6.peg

11. Threonine Synthase, EC 4.2.3.1
   H2O + O-phosphonato-L-homoserine(2-) -> phosphate + L-threonine  (cytosol)
   Genes: 1134782.3.4459.peg

12. Threonine aldolase
   L-threonine -> Acetaldehyde + Glycine  (cytosol)
   Genes: 1134782.3.3529.peg

13. glycine-cleavage complex, EC 1.4.4.2
   Glycine + H+ + Lipoylprotein -> S-Aminomethyldihydrolipoylprotein + CO2  (cytosol)
   Genes: O3M_RS05135

14. glycine cleavage complex, EC 2.1.2.10
   S-Aminomethyldihydrolipoylprotein + 5,6,7,8-Tetrahydrofolate -> Dihydrolipolprotein + 5,10-Methylenetetrahydrofolate + Ammonium  (cytosol)
   Genes: (O3M_RS05125 and O3M_RS05130) or (O3M_RS07195 or WP_001028614.1 or WP_000173474.1)

15. glycine-cleavage complex, EC 1.8.1.4
   Dihydrolipolprotein + NAD+ -> H+ + Lipoylprotein + NADH  (cytosol)
   Genes: O3M_RS21745 or (O3M_RS05130 and O3M_RS05135) or unknown genes and O3M_RS05130)

16. Glycine Hydroxymethyltransferase, Reversible, EC 2.1.2.1
   L-serine + 5,6,7,8-Tetrahydrofolate <-> Glycine + H2O + 5,10-Methylenetetrahydrofolate  (cytosol)
   Genes: 1134782.3.1405.peg

17. glycine C-acetyltransferase, EC 2.3.1.29
   Acetyl-CoA + Glycine <-> L-2-amino-3-oxobutanoic acid + CoA  (cytosol)
   Genes: 1134782.3.156_4.peg or 1134782.3.846_5.peg

18. L-threonine dehydrogenase, EC 1.1.1.103
   NAD+ + L-threonine -> L-2-amino-3-oxobutanoic acid + H+ + NADH  (cytosol)
   Genes: 1134782.3.157.peg

19. L-Threonine Deaminase, EC 4.3.1.19
   L-threonine -> 2-Oxobutanoate + Ammonium  (cytosol)
   Genes: 1134782.3.5207_3.peg or 1134782.3.705_2.peg

20. O-carbamoyl-L-serine ammonia-lyase (decarboxylating; pyruvate-forming)
   H2O + H+ + O-Carbamoyl-L-serine <-> CO2 + 2 Ammonium + Pyruvate  (cytosol)
   Genes: WP_000626410.1

21. Phosphoserine Transaminase, EC 2.6.1.52
   3-phosphonatooxypyruvate(3-) + L-glutamate -> 2-Oxoglutarate + O-Phospho-L-serine  (cytosol)
   Genes: 1134782.3.3490_2.peg

22. Phosphoserine Phosphatase (L-Serine), EC 3.1.3.3
   H2O + O-Phospho-L-serine -> phosphate + L-serine  (cytosol)
   Genes: 1134782.3.1396_6.peg or 1134782.3.4479_4.peg

23. d_Serine deaminase, EC 4.3.1.18
   D-serine -> Ammonium + Pyruvate  (cytosol)
   Genes: WP_000426433.1 or O3M_RS07855